2702.178 (emmamglass/Gardnerella_Pangenome): genome-scale metabolic model of Gardnerella vaginalis
File 2702.178.sbml in the GitHub repository emmamglass/Gardnerella_Pangenome.

The model has 773 reactions, 866 metabolites and 495 genes. Metabolites by compartment: cytosol 823, extracellular 43.
The model file names no subsystems; reactions are grouped by the subsystem or pathway that their identifiers have in BiGG, VMH, KEGG or MetaCyc, so a group may be only a fragment of its pathway.

Subsystems (reactions, genes):
- Reactions with no subsystem: 100, 72
- Purine metabolism: 68, 74
- Exchange and demand reactions: 44, 0
- Transport: 40, 0
- Pyrimidine metabolism: 38, 56
- Fatty acid biosynthesis: 36, 7
- Glycolysis / Gluconeogenesis: 20, 29
- Metabolism of xenobiotics by cytochrome P450: 20, 2
- Aminoacyl-tRNA biosynthesis: 19, 25
- Pentose phosphate pathway: 16, 23
- Arginine and proline metabolism: 16, 13
- Cysteine and methionine metabolism: 15, 20
- Starch and sucrose metabolism: 14, 16
- One carbon pool by folate: 14, 9
- Porphyrin and chlorophyll metabolism: 13, 13
- Amino sugar and nucleotide sugar metabolism: 12, 12
- Nicotinate and nicotinamide metabolism: 12, 13
- Phenylalanine, tyrosine and tryptophan biosynthesis: 12, 12
- Alanine, aspartate and glutamate metabolism: 11, 14
- Glycine, serine and threonine metabolism: 10, 13
- Folate biosynthesis: 10, 5
- Peptidoglycan biosynthesis: 8, 12
- Galactose metabolism: 8, 16
- Pantothenate and CoA biosynthesis: 8, 6
- Terpenoid backbone biosynthesis: 8, 6
- Thiamine metabolism: 8, 7
- Glycerolipid metabolism: 7, 9
- Ubiquinone and other terpenoid-quinone biosynthesis: 7, 4
- Glycerophospholipid metabolism: 7, 6
- Fructose and mannose metabolism: 7, 7
- Selenocompound metabolism: 6, 17
- Pentose and glucuronate interconversions: 6, 6
- Drug metabolism - other enzymes: 6, 5
- Streptomycin biosynthesis: 6, 10
- Riboflavin metabolism: 5, 4
- Propanoate metabolism: 5, 6
- Phenylalanine metabolism: 5, 9
- Tyrosine metabolism: 5, 5
- Vitamin B6 metabolism: 5, 4
- Aminobenzoate degradation: 4, 4
- Valine, leucine and isoleucine degradation: 4, 3
- Pyruvate metabolism: 4, 4
- Primary bile acid biosynthesis: 4, 1
- Drug metabolism - cytochrome P450: 4, 2
- Limonene and pinene degradation: 4, 1
- Carbon fixation in photosynthetic organisms: 3, 4
- Sphingolipid metabolism: 3, 7
- Lysine biosynthesis: 3, 5
- Valine, leucine and isoleucine biosynthesis: 3, 3
- Tryptophan metabolism: 3, 3
- Glyoxylate and dicarboxylate metabolism: 3, 4
- Nitrogen metabolism: 3, 5
- Inositol phosphate metabolism: 3, 1
- D-Glutamine and D-glutamate metabolism: 3, 4
- Citrate cycle (TCA cycle): 2, 3
- Chloroalkane and chloroalkene degradation: 2, 3
- Naphthalene degradation: 2, 2
- Butanoate metabolism: 2, 2
- D-Alanine metabolism: 2, 5
- Biotin metabolism: 2, 2
- Methane metabolism: 2, 2
- Taurine and hypotaurine metabolism: 2, 2
- ribose phosphorylation: 2, 1
- Cyanoamino acid metabolism: 2, 1
- Glutathione metabolism: 2, 1
- yersiniabactin biosynthesis: 2, 0
- Biosynthesis of ansamycins: 1, 2
- Biosynthesis of unsaturated fatty acids: 1, 2
- phenazine-1-carboxylate biosynthesis: 1, 1
- Glycosphingolipid biosynthesis - ganglio series: 1, 4
- Steroid hormone biosynthesis: 1, 1
- Fatty Acid Degradation: 1, 2
- Styrene degradation: 1, 2
- glycerol degradation V: 1, 1
- molybdenum cofactor biosynthesis: 1, 3
- Nitrotoluene degradation: 1, 1
- enterobacterial common antigen biosynthesis: 1, 1
- Synthesis and degradation of ketone bodies: 1, 1
- lactose degradation II: 1, 5
- Ascorbate and aldarate metabolism: 1, 1
- cyanate degradation: 1, 1
- Phenylpropanoid biosynthesis: 1, 1
- superpathway of seleno-compound metabolism: 1, 2
- Caprolactam degradation: 1, 1
- Histidine metabolism: 1, 1
- Zeatin biosynthesis: 1, 1
- Chlorocyclohexane and chlorobenzene degradation: 1, 1
- Sulfur metabolism: 1, 1
- Retinol metabolism: 1, 1
- Butirosin and neomycin biosynthesis: 1, 1
- S-methyl-5'-thioadenosine degradation III: 1, 1
- lovastatin biosynthesis: 1, 0
- superpathway of indole-3-acetate conjugate biosynthesis: 1, 0
- Steroid biosynthesis: 1, 0
- sulfide oxidation IV (metazoa): 1, 0
- L-methionine biosynthesis I: 1, 0
- assimilatory sulfate reduction II: 1, 0
- oleate biosynthesis III (cyanobacteria): 1, 0
- superpathway of chorismate metabolism: 1, 0
- indolmycin biosynthesis: 1, 0
- superpathway of phospholipid biosynthesis I (bacteria): 1, 0
- sulfur oxidation II (Fe+3-dependent): 1, 0
- hydrogen sulfide biosynthesis II (mammalian): 1, 0
- superpathway of coenzyme A biosynthesis III (mammals): 1, 0
- archaetidylserine and archaetidylethanolamine biosynthesis: 1, 0
- hydrogen production I: 1, 0
- nitrogen fixation I (ferredoxin): 1, 0

Biomass reaction Biomass Reaction: 0.4 Protein biosynthesis + 0.15 RNA transcription + 0.05 DNA replication + 0.05 Lipid + 0.2 Cofactor Pool + 20 H2O + 20 ATP => Biomass + 20 ADP + 20 Phosphate